A KEGG organism pathway
Organism: Corynebacterium ulcerans 131002 (Prokaryotes > Bacteria > Actinomycetota > Corynebacterium)
The steps and any description are KEGG's general ones. This genome's genes are matched to them by orthology.

Interactions and regulation (reference wiring, genes placed by orthology):
- Orthophosphate is linked to senX3 (relation type not given).
- senX3 activates regX3 by phosphorylation.
- regX3 induces expression of pstS and senX3.
- tcsS3 activates tcsR3 by phosphorylation.
- tcsR3 induces expression of pepD.
- mtrB activates mtrA by phosphorylation.
- mtrA induces expression of dnaA.
- glnD activates glnB.

Genes:
- senX3 (CUL131002_0304): Signal-transduction histidine kinase [K07768; EC 2.7.13.3]
- regX3 (CUL131002_0305): XRE family transcriptional regulator [K07776]
- pstS (CUL131002_1822c): Phosphate-binding protein [K02040]
- ctaA (CUL131002_1191): Cytochrome oxidase assembly protein [K02259; EC 1.17.99.9]
- tcsS3 (CUL131002_0719): Histidine kinase [K07653; EC 2.7.13.3]
- tcsR3 (CUL131002_0718): Transcriptional regulator [K07669]
- pepD (CUL131002_0720): Serine protease [K08372; EC 3.4.21.-]
- mtrB (CUL131002_0574): Signal transduction histidine kinase [K07654; EC 2.7.13.3]
- mtrA (CUL131002_0573): DNA-binding response regulator [K07670]
- dnaA (CUL131002_0001): Chromosomal replication initiator protein DnaA [K02313]
- CUL131002_1076: Hypothetical protein [K14205; EC 2.3.2.3]
- CUL131002_0069c: ABC transporter ATP-binding protein [K20490]
- CUL131002_0068c: Hypothetical protein [K20491]
- citE (CUL131002_0709): Citrate lyase subunit beta [K01644; EC 4.1.3.34]
- dcuB (CUL131002_1073): C4-dicarboxylate ABC transporter [K07792]
- gspE (CUL131002_0259): GSPII_E, type II/IV secretion system protein [K02283; EC 7.4.2.8]
- CUL131002_0260: Hypothetical protein [K12510]
- glnD (CUL131002_1438c): PII uridylyl-transferase [K00990; EC 2.7.7.59]
- glnB (CUL131002_1439c): Nitrogen regulatory protein P-II [K04751]
- glnA1 (CUL131002_1562): Glutamine synthetase [K01915; EC 6.3.1.2]
- glnA2 (CUL131002_1577c): Glutamine synthetase [K01915; EC 6.3.1.2]
- dctA (CUL131002_1911c): Aerobic C4-dicarboxylate transport protein [K11103]
- glxR (CUL131002_0247c): CRP/FNR family transcriptional regulator [K10914]
- cydA (CUL131002_1811): Cytochrome d ubiquinol oxidase subunit 1 [K00425; EC 7.1.1.7]
- cydB (CUL131002_1812): Cytochrome d ubiquinol oxidase subunit 2 [K00426; EC 7.1.1.7]
- ptpA (CUL131002_1589): Low molecular weight protein-tyrosine-phosphatase [K25307; EC 3.1.3.48]

The pathway described above: Two-component system - Corynebacterium ulcerans 131002
KEGG pathway cuj02020
Class: Environmental Information Processing > Signal transduction

Two-component signal transduction systems enable bacteria to sense, respond, and adapt to changes in their environment or in their intracellular state. Each two-component system consists of a sensor protein-histidine kinase (HK) and a response regulator (RR). In the prototypical two-component pathway, the sensor HK phosphorylates its own conserved His residue in response to a signal(s) in the environment. Subsequently, the phosphoryl group of HK is transferred onto a specific Asp residue on the RR. The activated RR can then effect changes in cellular physiology, often by regulating gene expression. Two-component pathways thus often enable cells to sense and respond to stimuli by inducing changes in transcription.
